Lactobacillus curvatus strain RI-193 (Tjmoutinho/Lactobacillus): Retinol metabolism
Organism: Latilactobacillus curvatus
4 reactions and 4 genes.
The model file names no subsystems; reactions are grouped by the subsystem or pathway that their identifiers have in BiGG, VMH, KEGG or MetaCyc, so a group may be only a fragment of its pathway.

- Palmitoyl-CoA + Retinol ⇌ CoA + Retinol palmitate in the cytosol. Palmitoyl-CoA:retinol O-acyltransferase (EC 2.3.1.76), encoded by 28038__SBML_DOT#SBML_DOT__peg_._291.
- Retinol + Acyl-CoA ⇌ CoA + H+ + Retinyl ester in the cytosol. Acyl-CoA:retinol O-acyltransferase (EC 2.3.1.76), encoded by 28038__SBML_DOT#SBML_DOT__peg_._291.
- NAD + Retinol ⇌ NADH + H+ + Retinal in the cytosol. Retinol:NAD+ oxidoreductase (EC 1.1.1.1, 1.1.1.105), encoded by 28038__SBML_DOT#SBML_DOT__peg_._1262 or 28038__SBML_DOT#SBML_DOT__peg_._151 or 28038__SBML_DOT#SBML_DOT__peg_._1723.
- Palmitoyl-CoA + 11-cis-Retinol ⇌ CoA + 11-cis-Retinyl palmitate in the cytosol. Palmitoyl-CoA:retinol O-acyltransferase (EC 2.3.1.76), encoded by 28038__SBML_DOT#SBML_DOT__peg_._291.

Genes: 28038__SBML_DOT#SBML_DOT__peg_._291, 28038__SBML_DOT#SBML_DOT__peg_._1262, 28038__SBML_DOT#SBML_DOT__peg_._151, 28038__SBML_DOT#SBML_DOT__peg_._1723